AGORA2 Staphylococcus aureus subsp aureus GR1: Pyrimidine synthesis
Organism: Staphylococcus aureus subsp aureus GR1
23 reactions and 14 genes.

reaction | equation | compartment | EC | gene rule | PMID
Carbamoyl-Phosphate Synthase (Glutamine-Hydrolysing) | 2 ATP + L-glutamine + H2O + Bicarbonate → 2 ADP + Carbamoyl phosphate + L-glutamate + 2 H+ + phosphate | cytosol | 6.3.5.5 | 1144272.3.752_4.peg or 1144272.3.753_1.peg | -
aspartate carbamoyltransferase | L-aspartate + Carbamoyl phosphate → N-Carbamoyl-L-aspartate + H+ + phosphate | cytosol | 2.1.3.2 | 1144272.3.750_5.peg | -
Dihydroorotase | (S)-dihydroorotate + H2O ⇌ N-Carbamoyl-L-aspartate + H+ | cytosol | 3.5.2.3 | 1144272.3.751_6.peg | -
CTP Synthase (Glutamine) | ATP + L-glutamine + H2O + UTP → ADP + CTP + L-glutamate + 2 H+ + phosphate | cytosol | 6.3.4.2 | 1144272.3.1642_19.peg | -
dihydoorotic acid dehydrogenase (quinone8) | (S)-dihydroorotate + Ubiquinone-8 → Orotate + Ubiquinol-8 | cytosol | 1.3.5.2 | 1144272.3.380_7.peg | -
Orotidine-5-phosphate pyrophosphate phosphoribosyltransferase | Orotate + 5-Phospho-alpha-D-ribose 1-diphosphate → Orotidine 5-phosphate + Diphosphate | cytosol | 2.4.2.10 | 1144272.3.755_13.peg | -
Orotidine-5-Phosphate Decarboxylase | H+ + Orotidine 5-phosphate → CO2 + UMP | cytosol | 4.1.1.23 | 1144272.3.754_14.peg | -
dihydroorotic acid (menaquinone-8) | (S)-dihydroorotate + Menaquinone 8 → Menaquinol 8 + Orotate | cytosol | 1.3.5.2 | 1144272.3.380_7.peg | -
Uridine Kinase (ATP:Uridine) | ATP + Uridine → ADP + H+ + UMP | cytosol | 2.7.1.213, 2.7.1.48 | OOK_RS0105010 | -
cytidine kinase (dCTP:Cytidine) | Cytidine + dCTP → CMP + dCDP + H+ | cytosol | 2.7.1.48 | OOK_RS0105010 | -
cytidine kinase (dUTP:Cytidine) | Cytidine + dUTP → CMP + dUDP + H+ | cytosol | 2.7.1.48 | OOK_RS0105010 | -
cytidine kinase (dATP:Cytidine) | Cytidine + dATP → CMP + dADP + H+ | cytosol | 2.7.1.48 | OOK_RS0105010 | -
cytidine kinase (dGTP:Cytidine) | Cytidine + dGTP → CMP + dGDP + H+ | cytosol | 2.7.1.48 | OOK_RS0105010 | -
cytidine kinase (dTTP:Cytidine) | Cytidine + dTTP → CMP + dTDP + H+ | cytosol | 2.7.1.48 | OOK_RS0105010 | -
uridine kinase (GTP:Uridine) | GTP + Uridine → GDP + H+ + UMP | cytosol | 2.7.1.48 | OOK_RS0105010 | -
uridine kinase (ITP:Uridine) | ITP(3-) + Uridine → H+ + IDP(3-) + UMP | cytosol | 2.7.1.48 | OOK_RS0105010 | -
uridine kinase (UTP:Uridine) | Uridine + UTP → H+ + UDP + UMP | cytosol | 2.7.1.48 | OOK_RS0105010 | -
uridine kinase (dCTP:Uridine) | dCTP + Uridine → dCDP + H+ + UMP | cytosol | 2.7.1.48 | OOK_RS0105010 | -
uridine kinase (dUTP:Uridine) | dUTP + Uridine → dUDP + H+ + UMP | cytosol | 2.7.1.48 | OOK_RS0105010 | -
uridine kinase (dATP:Uridine) | dATP + Uridine → dADP + H+ + UMP | cytosol | 2.7.1.48 | OOK_RS0105010 | -
uridine kinase (dGTP:Uridine) | dGTP + Uridine → dGDP + H+ + UMP | cytosol | 2.7.1.48 | OOK_RS0105010 | -
uridine kinase (dTTP:Uridine) | dTTP + Uridine → dTDP + H+ + UMP | cytosol | 2.7.1.48 | OOK_RS0105010 | -
yUMP synthetase | alpha-D-Ribose 5-phosphate + uracil ⇌ H2O + Pseudouridine 5-phosphate | cytosol | 4.2.1.70 | (OOK_RS0113315 and OOK_RS0108315) or (OOK_RS0105615 and unknown genes and OOK_RS0104185 and unknown gene and OOK_RS0112635) | -